Sinorhizobium_meliloti_1021_SEED_model (diCenzo-GC/Tn-Core): Starch and sucrose metabolism
Organism: Sinorhizobium meliloti 1021
10 reactions and 9 genes.
The model file names no subsystems; reactions are grouped by the subsystem or pathway that their identifiers have in BiGG, VMH, KEGG or MetaCyc, so a group may be only a fragment of its pathway.

reaction | equation | compartment | EC | gene rule | PMID
Maltose alpha-D-glucosylmutase | Maltose <-> TRHL | cytosol_0 | 5.4.99.16 | smb20099 | -
CTP:D-glucose-1-phosphate cytidylyltransferase | Glucose-1-phosphate + CTP <-> PPi + CDP-glucose | cytosol_0 | 2.7.7.33 | smb21416 or smb21059 or smb21058 | -
ATP:alpha-D-glucose-1-phosphate adenyltransferase | ATP + Glucose-1-phosphate <-> ADPglucose + PPi | cytosol_0 | 2.7.7.27 | smc03923 | -
alpha D Glucoside glucohydrolase maltose | Maltose + H2O -> 2 D-Glucose | cytosol_0 | 3.2.1.20 | smc01532 or smc03064 | -
UDP-D-glucuronate carboxy-lyase | H+ + UDPglucuronate <-> CO2 + UDP-xylose | cytosol_0 | 4.1.1.35 | smb20458 | -
Trehalose-6-phosphate phosphohydrolase | H2O + Trehalose 6-phosphate -> Phosphate + H+ + TRHL | cytosol_0 | 3.1.3.12 | unknown gene | -
alpha D Glucoside glucohydrolase sucrose | Sucrose + H2O -> D-Glucose + D-Fructose | cytosol_0 | 3.2.1.20 | smc01532 or smc03064 | -
cellobiose glucohydrolase | H2O + CELB <-> 2 beta-D-Glucose | cytosol_0 | 3.2.1.21 | smc03160 | -
gentiobiose glucohydrolase | H2O + Gentiobiose <-> 2 beta-D-Glucose | cytosol_0 | 3.2.1.21 | smc03160 | -
salicin glucohydrolase | H2O + Salicin <-> beta-D-Glucose + SALC | cytosol_0 | 3.2.1.21 | smc03160 | -